iCN718 strain model 470.1864: Fructose and mannose metabolism
Organism: Acinetobacter baumannii strain 470.1864
6 reactions and 13 genes.

1. Fructose-1-phosphate kinase (FRUK), EC 2.7.1.56
   ATP C10H12N5O13P3 + D-Fructose 1-phosphate => ADP C10H12N5O10P2 + D-Fructose 1,6-bisphosphate + H+  (cytosol)
   Genes: ABAYE1613

2. D Fructose 1 phosphate D glyceraldehyde 3 phosphate lyase (FBA2), EC 4.1.2.13
   D-Fructose 1-phosphate => Dihydroxyacetone phosphate + D-Glyceraldehyde  (cytosol)
   Genes: ABAYE2088

3. L-fuculose 1-phosphate aldolase (FCLPA), EC 4.1.2.17
   L-Fuculose 1-phosphate <=> Dihydroxyacetone phosphate + L-Lactaldehyde  (cytosol)
   Genes: ABAYE3670

4. Phosphomannomutase (PMANM), EC 5.4.2.8
   D-Mannose 1-phosphate <=> D-Mannose 6-phosphate  (cytosol)
   Genes: ABAYE2928 or ABAYE3800

5. Mannose-6-phosphate isomerase (MAN6PI), EC 5.3.1.8
   D-Mannose 6-phosphate <=> D-Fructose 6-phosphate  (cytosol)

6. L-sorbosone dehydrogenase (SBDH)
   Nicotinamide adenine dinucleotide phosphate + D-Sorbitol 6-phosphate <=> H+ + Nicotinamide adenine dinucleotide phosphate - reduced + Sorbose 1-phosphate  (cytosol)
   Genes: ABAYE0043 or ABAYE0109 or ABAYE0479 or ABAYE2589 or ABAYE2607 or ABAYE2613 or ABAYE3187 or ABAYE3378